One subsystem of m9-EX_fer_e:2.91Context_Model (extrevaro/e-merlin), a genome-scale metabolic model of Pseudomonas putida KT2440: 3 reactions and 5 genes.
The model file names no subsystems; reactions are grouped by the subsystem or pathway that their identifiers have in BiGG, VMH, KEGG or MetaCyc, so a group may be only a fragment of its pathway.

1. Glycolate oxidase, EC 1.1.3.15
   Glycolate C2H3O3 + O2 → Glyoxylate + Hydrogen peroxide  (cytosol)
   Genes: PP_3745 and PP_3746 and PP_3747

2. Glycine oxidase, EC 1.4.3.19, 1.4.3.3
   Glycine + H2O + O2 → Glyoxylate + Hydrogen peroxide + Ammonium  (cytosol)
   Genes: PP_0612

3. (3R)-3-Hydroxybutanoyl-CoA hydro-lyase, EC 4.2.1.55
   (R)-3-Hydroxybutyryl-CoA ⇌ Crotonoyl-CoA + H2O  (cytosol)
   Genes: PP_4817

Subsystem: Glyoxylate and dicarboxylate metabolism